Glucosinolate biosynthesis in Rhodococcus equi (strain 103S)
Subsystem of Path2Models BMID000000141792, a genome-scale metabolic model of Rhodococcus equi (strain 103S). It holds 3 reactions and 5 genes.
The model assigns no subsystems; reactions are grouped by the KEGG pathway of their KEGG reaction, so a group may be only a fragment of its pathway. Arrows are two-way because the pipeline did not curate directions.

1. L-Valine:2-oxoglutarate aminotransferase (MNXR32586_i), EC 2.6.1.42, 2.6.1.6
   3-methyl-2-oxobutanoate + L-glutamate <=> L-valine zwitterion + 2-oxoglutarate  (intracellular)
   Genes: REQ_28380 or REQ_39640 or REQ_40510 or MetaCyc_GHKP_2735_MONOMER or MetaCyc_GHKP_3842_MONOMER

2. L-Isoleucine:2-oxoglutarate aminotransferase (MNXR31743_i), EC 2.6.1.42, 2.6.1.67
   2-oxoglutarate + L-isoleucine zwitterion <=> (S)-3-methyl-2-oxovalerate + L-glutamate  (intracellular)
   Genes: REQ_28380 or REQ_39640 or MetaCyc_GHKP_2735_MONOMER or MetaCyc_GHKP_3842_MONOMER

3. L-Leucine:2-oxoglutarate aminotransferase (MNXR31792_i), EC 2.6.1.42, 2.6.1.6, 2.6.1.67
   4-methyl-2-oxopentanoate + L-glutamate <=> L-leucine zwitterion + 2-oxoglutarate  (intracellular)
   Genes: REQ_28380 or REQ_39640 or MetaCyc_GHKP_2735_MONOMER or MetaCyc_GHKP_3842_MONOMER

Genes: REQ_28380, REQ_39640, REQ_40510, MetaCyc_GHKP_2735_MONOMER, MetaCyc_GHKP_3842_MONOMER